One subsystem of 1241616.6 (emmamglass/PATHGENN), a genome-scale metabolic model of Staphylococcus aureus subsp. aureus DSM 20231: 10 reactions and 10 genes.
The model file names no subsystems; reactions are grouped by the subsystem or pathway that their identifiers have in BiGG, VMH, KEGG or MetaCyc, so a group may be only a fragment of its pathway.
The model names genes by KEGG entries, such as sau:SA1439. These are probably homologs, not this organism's own genes.

- 5-Fluorouridine + ATP <-> 5-Fluorouridine monophosphate + ADP + H+ in the cytosol. ATP:5-fluorouridine 5'-phosphotransferase (EC 2.7.1.48), encoded by sau:SA1439 or brr:C1N80_08300.
- Acetylhydrazine + Acetyl-CoA -> Diacetylhydrazine + CoA in the cytosol. acetyl-CoA:acetylhydrazine N-acetyltransferase (EC 2.3.1.5), encoded by pbj:VN24_21995.
- Isoniazid + Acetyl-CoA -> N-Acetylisoniazid + CoA in the cytosol. acetyl-CoA: isoniazid N-acetyltransferase (EC 2.3.1.5), encoded by pbj:VN24_21995.
- Floxuridine + ATP <-> 5-Fluorodeoxyuridine monophosphate + ADP + H+ in the cytosol. ATP:5-fluorodeoxyuridine 5'-phosphotransferase (EC 2.7.1.21), encoded by sam:MW2043.
- 5'-Deoxy-5-fluorocytidine + H2O + H+ <-> Doxifluridine + NH3 in the cytosol. 5'-deoxy-5-fluorocytidine aminohydrolase (EC 3.5.4.5), encoded by sau:SA1397.
- 6-Methylmercaptopurine + PRPP <-> 6-Methylthioinosine-5'-monophosphate + PPi + H+ in the cytosol. 6-Methylthiopurine 5'-Monophosphate Ribonucleotide:Diphosphate Phospho-D-Ribosyltransferase (EC 2.4.2.8), encoded by sau:SA0468.
- Mercaptopurine + PRPP <-> 6-Thioinosine 5'-monophosphate + PPi + H+ in the cytosol. 6-Thioinosine 5'-Monophosphate:Diphosphate Phospho-D-Ribosyltransferase (EC 2.4.2.8), encoded by sau:SA0468.
- H2O + NAD + 6-Thioinosine 5'-monophosphate <-> 6-Thioxanthine 5'-monophosphate + NADH + H+ in the cytosol. 6-thioinosine 5'-monophosphate:NAD+ oxidoreductase (EC 1.1.1.205), encoded by sau:SA0375 or bzg:C4H11_10405.
- L-Glutamine + 6-Thioxanthine 5'-monophosphate + H2O + ATP <-> 6-Thioguanosine monophosphate + L-Glutamate + PPi + AMP + 3 H+ in the cytosol. 6-Thioxanthine 5'-Monophosphate:L-Glutamine Amido-Ligase (Amp-Forming) (EC 6.3.5.2), encoded by sac:SACOL0461 or lsz:JCM16776_0247.
- Thioguanine + PRPP <-> PPi + H+ + 6-Thioguanosine monophosphate in the cytosol. 6-Thioguanosine Monophosphate:Diphosphate Phospho-D-Ribosyltransferase (EC 2.4.2.8), encoded by sau:SA0468.

Genes: sac:SACOL0461, lsz:JCM16776_0247, sau:SA1439, brr:C1N80_08300, pbj:VN24_21995, sam:MW2043, sau:SA1397, sau:SA0468, sau:SA0375, bzg:C4H11_10405

Subsystem: Drug metabolism - other enzymes